Pathway: Acarbose and validamycin biosynthesis - Yersinia pestis Antiqua (biovar Antiqua)
KEGG pathway ypa00525
Organism: Yersinia pestis Antiqua (biovar Antiqua) (Prokaryotes > Bacteria > Enterobacteria > Yersinia)
The steps and any description are KEGG's general ones. This genome's genes are matched to them by orthology.
Class: Metabolism > Biosynthesis of other secondary metabolites

Reactions:
D-Glucose 1-phosphate => dTDP-glucose. dTTP + D-Glucose 1-phosphate <=> Diphosphate + dTDP-glucose (R02328, EC 2.7.7.24). Catalysed by glucose-1-phosphate thymidylyltransferase: YPA_0157.
dTDP-glucose => dTDP-4-oxo-6-deoxy-D-glucose. dTDP-glucose <=> dTDP-4-oxo-6-deoxy-D-glucose + H2O (R06513, EC 4.2.1.46). Catalysed by dTDP-glucose 4,6-dehydratase: YPA_0156.
